AGORA 1.03 Pseudomonas aeruginosa NCGM2.S1: Fructose and mannose metabolism
Organism: Pseudomonas aeruginosa NCGM2.S1
10 reactions and 10 genes.

reaction | equation | compartment | EC | gene rule | PMID
D-Fructose 1-Phosphate D-Glyceraldehyde-3-Phosphate-Lyase | D-Fructose 1-phosphate ⇌ Dihydroxyacetone phosphate + D-Glyceraldehyde | cytosol | 4.1.2.13 | 1089456.5.peg.5616 | -
mannitol-1-phosphate 5-dehydrogenase | D-Mannitol 1-phosphate + NAD+ ⇌ D-Fructose 6-phosphate + H+ + NADH | cytosol | 1.1.1.17 | - | -
D-Fructose-6-phosphate D-erythrose-4-phosphate-lyase | D-Fructose 6-phosphate + phosphate → Acetyl phosphate + D-Erythrose 4-phosphate + H2O | cytosol | - | 1089456.5.peg.4724 | -
Mannose-6-Phosphate Isomerase | D-Mannose 6-phosphate ⇌ D-Fructose 6-phosphate | cytosol | 5.3.1.8 | 1089456.5.peg.6207 or 1089456.5.peg.3220 or 1089456.5.peg.4657 | -
Mannose-1-Phosphate Guanylyltransferase (GDP) | GDP + H+ + D-Mannose 1-phosphate → GDP-alpha-D-mannose(2-) + phosphate | cytosol | 2.7.7.22 | 1089456.5.peg.6207 or 1089456.5.peg.3220 or 1089456.5.peg.4657 | -
GDP-D-mannose:NAD+ 6-oxidoreductase | GDP-alpha-D-mannose(2-) + H2O + 2 NAD+ ⇌ GDP-D-mannuronate + 3 H+ + 2 NADH | cytosol | - | 1089456.5.peg.4645 | -
GDP-D-Mannose Dehydratase | GDP-alpha-D-mannose(2-) → GDP-4-dehydro-6-deoxy-alpha-D-mannose(2-) + H2O | cytosol | 4.2.1.47 | 1089456.5.peg.6209 | -
D-mannitol dehydrogenase | D-Mannitol + NAD+ ⇌ D-Fructose + H+ + NADH | cytosol | - | 1089456.5.peg.3329 | -
Hexokinase (D-Fructose:ATP) | ATP + D-Fructose → ADP + D-Fructose 6-phosphate + H+ | cytosol | 2.7.1.1, 2.7.1.4 | 1089456.5.peg.3331 | -
Phosphomannomutase | D-Mannose 1-phosphate ⇌ D-Mannose 6-phosphate | cytosol | 5.4.2.8 | 1089456.5.peg.6070 | -